Bacteroides thetaiotaomicron 7330 (maitevs/proyecto_redes): Cell Envelope Biosynthesis
Organism: Bacteroides thetaiotaomicron
53 reactions and 34 genes.
The model file names no subsystems; reactions are grouped by the subsystem or pathway that their identifiers have in BiGG, VMH, KEGG or MetaCyc, so a group may be only a fragment of its pathway.

1. 3-oxoacyl-[acyl-carrier-protein] reductase (n-C4:0), EC 1.1.1.100
   Acetoacetyl-ACP + Proton + Nicotinamide adenine dinucleotide phosphate - reduced <=> (R)-3-hydroxybutanoyl-ACP + Nicotinamide adenine dinucleotide phosphate  (cytosol)
   Genes: Bacteroides_thetaiotaomicron_7330__.RAST.CDS.4653

2. 3-hydroxyacyl-[acyl-carrier-protein] dehydratase (n-C4:0), EC 4.2.1.58
   (R)-3-hydroxybutanoyl-ACP => But-2-enoyl-ACP + Water  (cytosol)

3. Enoyl-[acyl-carrier-protein] reductase (NADH) (n-C4:0), EC 2.3.1.-
   But-2-enoyl-ACP + Proton + Nicotinamide adenine dinucleotide - reduced => Butyryl-ACP (n-C4:0ACP) + Nicotinamide adenine dinucleotide  (cytosol)
   Genes: Bacteroides_thetaiotaomicron_7330__.RAST.CDS.4035

4. 3-oxoacyl-[acyl-carrier-protein] synthase (n-C6:0), EC 2.3.1.86
   Butyryl-ACP (n-C4:0ACP) + Proton + Malonyl-[acyl-carrier protein] => 3-oxohexanoyl-ACP + Acyl carrier protein + Carbon dioxide  (cytosol)
   Genes: (Bacteroides_thetaiotaomicron_7330__.RAST.CDS.3338 or Bacteroides_thetaiotaomicron_7330__.RAST.CDS.424) and Bacteroides_thetaiotaomicron_7330__.RAST.CDS.5089

5. 3-oxoacyl-[acyl-carrier-protein] reductase (n-C6:0), EC 1.1.1.100, 2.3.1.-, 2.3.1.85
   3-oxohexanoyl-ACP + Proton + Nicotinamide adenine dinucleotide phosphate - reduced <=> R-3-Hydroxyhexanoyl-ACP + Nicotinamide adenine dinucleotide phosphate  (cytosol)
   Genes: Bacteroides_thetaiotaomicron_7330__.RAST.CDS.4653

6. 3-hydroxyacyl-[acyl-carrier-protein] dehydratase (n-C6:0), EC 2.3.1.-, 2.3.1.85, 2.3.1.86
   R-3-Hydroxyhexanoyl-ACP => Water + (2E)-Hexenoyl-ACP  (cytosol)

7. Enoyl-[acyl-carrier-protein] reductase (NADH) (n-C6:0), EC 2.3.1.-
   Proton + Nicotinamide adenine dinucleotide - reduced + (2E)-Hexenoyl-ACP => Hexanoyl-ACP (n-C6:0ACP) + Nicotinamide adenine dinucleotide  (cytosol)
   Genes: Bacteroides_thetaiotaomicron_7330__.RAST.CDS.4035

8. 3-oxoacyl-[acyl-carrier-protein] synthase (n-C8:0), EC 2.3.1.86
   Proton + Hexanoyl-ACP (n-C6:0ACP) + Malonyl-[acyl-carrier protein] => 3-oxooctanoyl-ACP + Acyl carrier protein + Carbon dioxide  (cytosol)
   Genes: (Bacteroides_thetaiotaomicron_7330__.RAST.CDS.3338 or Bacteroides_thetaiotaomicron_7330__.RAST.CDS.424) and Bacteroides_thetaiotaomicron_7330__.RAST.CDS.5089

9. 3-oxoacyl-[acyl-carrier-protein] reductase (n-C8:0), EC 1.1.1.100, 2.3.1.-, 2.3.1.85
   3-oxooctanoyl-ACP + Proton + Nicotinamide adenine dinucleotide phosphate - reduced <=> (R)-3-hydroxyoctanoyl-ACP + Nicotinamide adenine dinucleotide phosphate  (cytosol)
   Genes: Bacteroides_thetaiotaomicron_7330__.RAST.CDS.4653

10. 3-hydroxyacyl-[acyl-carrier-protein] dehydratase (n-C8:0), EC 2.3.1.-, 2.3.1.85, 2.3.1.86
   (R)-3-hydroxyoctanoyl-ACP => Water + (2E)-octenoyl-ACP  (cytosol)

11. Enoyl-[acyl-carrier-protein] reductase (NADH) (n-C8:0), EC 2.3.1.-
   Proton + Nicotinamide adenine dinucleotide - reduced + (2E)-octenoyl-ACP => Nicotinamide adenine dinucleotide + Octanoyl-ACP (n-C8:0ACP)  (cytosol)
   Genes: Bacteroides_thetaiotaomicron_7330__.RAST.CDS.4035

12. 3-oxoacyl-[acyl-carrier-protein] synthase (n-C10:0), EC 2.3.1.86
   Proton + Malonyl-[acyl-carrier protein] + Octanoyl-ACP (n-C8:0ACP) => 3-oxodecanoyl-ACP + Acyl carrier protein + Carbon dioxide  (cytosol)
   Genes: (Bacteroides_thetaiotaomicron_7330__.RAST.CDS.3338 or Bacteroides_thetaiotaomicron_7330__.RAST.CDS.424) and Bacteroides_thetaiotaomicron_7330__.RAST.CDS.5089

13. 3-oxoacyl-[acyl-carrier-protein] reductase (n-C10:0), EC 1.1.1.100, 2.3.1.-, 2.3.1.85
   3-oxodecanoyl-ACP + Proton + Nicotinamide adenine dinucleotide phosphate - reduced <=> (R)-3-hydroxydecanoyl-ACP + Nicotinamide adenine dinucleotide phosphate  (cytosol)
   Genes: Bacteroides_thetaiotaomicron_7330__.RAST.CDS.4653

14. 3-hydroxyacyl-[acyl-carrier-protein] dehydratase (n-C10:0), EC 2.3.1.-, 2.3.1.85, 2.3.1.86
   (R)-3-hydroxydecanoyl-ACP => Water + (2E)-decenoyl-ACP  (cytosol)

15. Enoyl-[acyl-carrier-protein] reductase (NADH) (n-C10:0), EC 2.3.1.-
   Proton + Nicotinamide adenine dinucleotide - reduced + (2E)-decenoyl-ACP => Decanoyl-ACP (n-C10:0ACP) + Nicotinamide adenine dinucleotide  (cytosol)
   Genes: Bacteroides_thetaiotaomicron_7330__.RAST.CDS.4035

16. 3-oxoacyl-[acyl-carrier-protein] synthase (n-C12:0), EC 2.3.1.86
   Decanoyl-ACP (n-C10:0ACP) + Proton + Malonyl-[acyl-carrier protein] => 3-oxododecanoyl-ACP + Acyl carrier protein + Carbon dioxide  (cytosol)
   Genes: (Bacteroides_thetaiotaomicron_7330__.RAST.CDS.3338 or Bacteroides_thetaiotaomicron_7330__.RAST.CDS.424) and Bacteroides_thetaiotaomicron_7330__.RAST.CDS.5089

17. 3-oxoacyl-[acyl-carrier-protein] reductase (n-C12:0), EC 1.1.1.100, 2.3.1.-, 2.3.1.85
   3-oxododecanoyl-ACP + Proton + Nicotinamide adenine dinucleotide phosphate - reduced <=> R-3-Hydroxydodecanoyl-ACP + Nicotinamide adenine dinucleotide phosphate  (cytosol)
   Genes: Bacteroides_thetaiotaomicron_7330__.RAST.CDS.4653

18. 3-hydroxyacyl-[acyl-carrier-protein] dehydratase (n-C12:0), EC 2.3.1.-, 2.3.1.85, 2.3.1.86
   R-3-Hydroxydodecanoyl-ACP => Water + (2E)-dodecenoyl-ACP  (cytosol)

19. Enoyl-[acyl-carrier-protein] reductase (NADH) (n-C12:0), EC 2.3.1.-
   Proton + Nicotinamide adenine dinucleotide - reduced + (2E)-dodecenoyl-ACP => Dodecanoyl-ACP (n-C12:0ACP) + Nicotinamide adenine dinucleotide  (cytosol)
   Genes: Bacteroides_thetaiotaomicron_7330__.RAST.CDS.4035

20. 3-oxoacyl-[acyl-carrier-protein] synthase (n-C14:0), EC 2.3.1.86
   Dodecanoyl-ACP (n-C12:0ACP) + Proton + Malonyl-[acyl-carrier protein] => 3-oxotetradecanoyl-ACP + Acyl carrier protein + Carbon dioxide  (cytosol)
   Genes: Bacteroides_thetaiotaomicron_7330__.RAST.CDS.5089 and (Bacteroides_thetaiotaomicron_7330__.RAST.CDS.424 or Bacteroides_thetaiotaomicron_7330__.RAST.CDS.3338)

21. 3-oxoacyl-[acyl-carrier-protein] reductase (n-C14:0), EC 1.1.1.100, 2.3.1.-, 2.3.1.85
   3-oxotetradecanoyl-ACP + Proton + Nicotinamide adenine dinucleotide phosphate - reduced <=> (R)-3-hydroxytetradecanoyl-ACP + Nicotinamide adenine dinucleotide phosphate  (cytosol)
   Genes: Bacteroides_thetaiotaomicron_7330__.RAST.CDS.4653

22. 3-hydroxyacyl-[acyl-carrier-protein] dehydratase (n-C14:0), EC 2.3.1.-, 2.3.1.85, 2.3.1.86
   (R)-3-hydroxytetradecanoyl-ACP => Water + (2E)-tetradecenoyl-ACP  (cytosol)

23. Enoyl-[acyl-carrier-protein] reductase (NADH) (n-C14:0), EC 2.3.1.-
   Proton + Nicotinamide adenine dinucleotide - reduced + (2E)-tetradecenoyl-ACP => Myristoyl-ACP (n-C14:0ACP) + Nicotinamide adenine dinucleotide  (cytosol)
   Genes: Bacteroides_thetaiotaomicron_7330__.RAST.CDS.4035

24. 3-oxoacyl-[acyl-carrier-protein] synthase (n-C16:0), EC 2.3.1.86
   Proton + Malonyl-[acyl-carrier protein] + Myristoyl-ACP (n-C14:0ACP) => 3-oxohexadecanoyl-ACP + Acyl carrier protein + Carbon dioxide  (cytosol)
   Genes: Bacteroides_thetaiotaomicron_7330__.RAST.CDS.5089 and (Bacteroides_thetaiotaomicron_7330__.RAST.CDS.424 or Bacteroides_thetaiotaomicron_7330__.RAST.CDS.3338)

25. 3-oxoacyl-[acyl-carrier-protein] reductase (n-C16:0), EC 1.1.1.100, 2.3.1.-, 2.3.1.85
   3-oxohexadecanoyl-ACP + Proton + Nicotinamide adenine dinucleotide phosphate - reduced <=> (R)-3-hydroxypalmitoyl-ACP + Nicotinamide adenine dinucleotide phosphate  (cytosol)
   Genes: Bacteroides_thetaiotaomicron_7330__.RAST.CDS.4653

26. 3-hydroxyacyl-[acyl-carrier-protein] dehydratase (n-C16:0), EC 2.3.1.-, 2.3.1.85, 2.3.1.86
   (R)-3-hydroxypalmitoyl-ACP => Water + (2E)-hexadecenoyl-ACP  (cytosol)

27. Enoyl-[acyl-carrier-protein] reductase (NADH) (n-C16:0), EC 1.3.1.9
   Proton + Nicotinamide adenine dinucleotide - reduced + (2E)-hexadecenoyl-ACP => Nicotinamide adenine dinucleotide + Palmitoyl-ACP (n-C16:0ACP)  (cytosol)
   Genes: Bacteroides_thetaiotaomicron_7330__.RAST.CDS.4035

28. 3-oxoacyl-[acyl-carrier-protein] synthase (n-C18:0), EC 2.3.1.41
   Proton + Malonyl-[acyl-carrier protein] + Palmitoyl-ACP (n-C16:0ACP) => 3-oxostearoyl-ACP + Acyl carrier protein + Carbon dioxide  (cytosol)
   Genes: Bacteroides_thetaiotaomicron_7330__.RAST.CDS.5089 and (Bacteroides_thetaiotaomicron_7330__.RAST.CDS.3338 or Bacteroides_thetaiotaomicron_7330__.RAST.CDS.424)

29. 3-oxoacyl-[acyl-carrier-protein] reductase (n-C18:0), EC 1.1.1.100
   3-oxostearoyl-ACP + Proton + Nicotinamide adenine dinucleotide phosphate - reduced <=> 3-hydroxyoctodecanoyl-ACP + Nicotinamide adenine dinucleotide phosphate  (cytosol)
   Genes: Bacteroides_thetaiotaomicron_7330__.RAST.CDS.4653

30. 3-hydroxyacyl-[acyl-carrier-protein] dehydratase (n-C18:0), EC 2.3.1.-, 4.2.1.-, 4.2.1.61
   3-hydroxyoctodecanoyl-ACP => Water + (2E)-octadecenoyl-ACP  (cytosol)

31. Enoyl-[acyl-carrier-protein] reductase (NADH) (n-C18:0), EC 1.3.1.9
   Proton + Nicotinamide adenine dinucleotide - reduced + (2E)-octadecenoyl-ACP => Nicotinamide adenine dinucleotide + Octadecanoyl-ACP (n-C18:0ACP)  (cytosol)
   Genes: Bacteroides_thetaiotaomicron_7330__.RAST.CDS.4035

32. Glucosamine-1-phosphate N-acetyltransferase, EC 2.3.1.157, 2.3.1.4
   Acetyl-CoA + D-Glucosamine 1-phosphate => N-Acetyl-D-glucosamine 1-phosphate + Coenzyme A + Proton  (cytosol)

33. UDP-N-Acetylglucosamine Diphosphorylase, EC 2.7.7.23
   N-Acetyl-D-glucosamine 1-phosphate + Proton + UTP => Diphosphate + UDP-N-acetyl-alpha-D-glucosamine(2-)  (cytosol)

34. UDP-N-acetylglucosamine 2-epimerase, EC 5.1.3.14
   UDP-N-acetyl-alpha-D-glucosamine(2-) <=> UDP-N-acetyl-D-mannosamine  (cytosol)
   Genes: Bacteroides_thetaiotaomicron_7330__.RAST.CDS.2921 or Bacteroides_thetaiotaomicron_7330__.RAST.CDS.2182 or Bacteroides_thetaiotaomicron_7330__.RAST.CDS.3088 or Bacteroides_thetaiotaomicron_7330__.RAST.CDS.149 or Bacteroides_thetaiotaomicron_7330__.RAST.CDS.1946

35. UDP-N-acetyl-D-mannosamine oxidoreductase, EC 1.1.1.336
   Water + 2 Nicotinamide adenine dinucleotide + UDP-N-acetyl-D-mannosamine => 3 Proton + 2 Nicotinamide adenine dinucleotide - reduced + UDP-N-acetyl-D-mannosaminouronate  (cytosol)
   Genes: Bacteroides_thetaiotaomicron_7330__.RAST.CDS.148

36. UDP-N-acetylglucosamine:undecaprenylphosphate N-acetylglucosamine -1-phosphate transferase
   UDP-N-acetyl-alpha-D-glucosamine(2-) + Undecaprenyl phosphate => UMP + Undecaprenyl diphospho-N-acetyl-glucosamine  (cytosol)
   Genes: Bacteroides_thetaiotaomicron_7330__.RAST.CDS.1938 or Bacteroides_thetaiotaomicron_7330__.RAST.CDS.2195

37. UDP-N-acetylglucosamine-N-acetylmuramyl-(pentapeptide)pyrophosphoryl-undecaprenol N-acetylglucosamine transferase, EC 2.4.1.227
   UDP-N-acetyl-alpha-D-glucosamine(2-) + Undecaprenyl-diphospho-N-acetylmuramoyl-L-alanyl-D-glutamyl-meso-2,6-diaminopimeloyl-D-alanyl-D-alanine => Proton + Undecaprenyl-diphospho-N-acetylmuramoyl-(N-acetylglucosamine)-L-ala-D-glu-meso-2,6-diaminopimeloyl-D-ala-D-ala + UDP  (cytosol)
   Genes: Bacteroides_thetaiotaomicron_7330__.RAST.CDS.4992

38. Glutamine-Fructose-6-Phosphate Transaminase, EC 2.6.1.16
   D-Fructose 6-phosphate + L-glutamine => D-Glucosamine 6-phosphate + L-glutamate  (cytosol)
   Genes: Bacteroides_thetaiotaomicron_7330__.RAST.CDS.2123

39. Phosphoglucosamine mutase, EC 5.4.2.10
   D-Glucosamine 1-phosphate <=> D-Glucosamine 6-phosphate  (cytosol)
   Genes: Bacteroides_thetaiotaomicron_7330__.RAST.CDS.548

40. Glutamate racemase, EC 5.1.1.3
   D-Glutamate <=> L-glutamate  (cytosol)
   Genes: Bacteroides_thetaiotaomicron_7330__.RAST.CDS.4708

41. Mannose-1-Phosphate Guanylyltransferase (GDP), EC 2.7.7.22
   GDP + Proton + D-Mannose 1-phosphate => GDP-alpha-D-mannose(2-) + Hydrogenphosphate  (cytosol)
   Genes: Bacteroides_thetaiotaomicron_7330__.RAST.CDS.303

42. GDP-D-Mannose Dehydratase, EC 4.2.1.47
   GDP-alpha-D-mannose(2-) => GDP-4-dehydro-6-deoxy-alpha-D-mannose(2-) + Water  (cytosol)
   Genes: Bacteroides_thetaiotaomicron_7330__.RAST.CDS.2945

43. UDP-N-acetylenolpyruvoylglucosamine reductase, EC 1.3.1.98
   Proton + Nicotinamide adenine dinucleotide phosphate - reduced + UDP-N-acetyl-3-O-(1-carboxyvinyl)-D-glucosamine => Nicotinamide adenine dinucleotide phosphate + UDP-N-acetylmuramate  (cytosol)
   Genes: Bacteroides_thetaiotaomicron_7330__.RAST.CDS.1923

44. UDP-N-acetylmuramoyl-L-alanine synthetase, EC 6.3.2.8
   L-alanine + ATP-energy + UDP-N-acetylmuramate => ADP + Proton + Hydrogenphosphate + UDP-N-acetylmuramoyl-L-alanine  (cytosol)
   Genes: Bacteroides_thetaiotaomicron_7330__.RAST.CDS.4994

45. UDP-N-acetylmuramoyl-L-alanyl-D-glutamate synthetase, EC 6.3.2.9
   ATP-energy + D-Glutamate + UDP-N-acetylmuramoyl-L-alanine => ADP + Proton + Hydrogenphosphate + UDP-N-acetylmuramoyl-L-alanyl-D-glutamate  (cytosol)
   Genes: Bacteroides_thetaiotaomicron_7330__.RAST.CDS.4990

46. UDP-N-acetylmuramoyl-L-alanyl-D-glutamyl-meso-2,6-diaminopimelate synthetase, EC 6.3.2.13
   Meso-2,6-Diaminoheptanedioate + ATP-energy + UDP-N-acetylmuramoyl-L-alanyl-D-glutamate => ADP + Proton + Hydrogenphosphate + UDP-N-acetylmuramoyl-L-alanyl-D-gamma-glutamyl-meso-2,6-diaminopimelate  (cytosol)
   Genes: Bacteroides_thetaiotaomicron_7330__.RAST.CDS.4987

47. UDP-N-acetylmuramoyl-L-alanyl-D-glutamyl-meso-2,6-diaminopimeloyl-D-alanyl-D-alanine synthetase, EC 6.3.2.10
   D-Alanyl-D-alanine + ATP-energy + UDP-N-acetylmuramoyl-L-alanyl-D-gamma-glutamyl-meso-2,6-diaminopimelate => ADP + Proton + Hydrogenphosphate + UDP-N-acetylmuramoyl-L-alanyl-D-glutamyl-meso-2,6-diaminopimeloyl-D-alanyl-D-alanine  (cytosol)

48. Phospho-N-acetylmuramoyl-pentapeptide-transferase (meso-2,6-diaminopimelate), EC 2.7.8.13
   Undecaprenyl phosphate + UDP-N-acetylmuramoyl-L-alanyl-D-glutamyl-meso-2,6-diaminopimeloyl-D-alanyl-D-alanine => Undecaprenyl-diphospho-N-acetylmuramoyl-L-alanyl-D-glutamyl-meso-2,6-diaminopimeloyl-D-alanyl-D-alanine + UMP  (cytosol)
   Genes: Bacteroides_thetaiotaomicron_7330__.RAST.CDS.4988

49. Undecaprenyl-diphosphatase
   Water + Undecaprenyl diphosphate => Proton + Hydrogenphosphate + Undecaprenyl phosphate  (cytosol)
   Genes: Bacteroides_thetaiotaomicron_7330__.RAST.CDS.5245

50. Glucose-1-Phosphate Thymidylyltransferase, EC 2.7.7.24
   DTTP + D-Glucose 1-phosphate + Proton => DTDP-glucose(2-) + Diphosphate  (cytosol)
   Genes: Bacteroides_thetaiotaomicron_7330__.RAST.CDS.1052 or Bacteroides_thetaiotaomicron_7330__.RAST.CDS.2988 or Bacteroides_thetaiotaomicron_7330__.RAST.CDS.1950

51. DTDPglucose 4, 6-Dehydratase, EC 4.2.1.46
   DTDP-glucose(2-) => DTDP-4-dehydro-6-deoxy-alpha-D-glucose(2-) + Water  (cytosol)
   Genes: Bacteroides_thetaiotaomicron_7330__.RAST.CDS.1053 or Bacteroides_thetaiotaomicron_7330__.RAST.CDS.2985

52. DTDP-4-Dehydrorhamnose 3, 5-Epimerase, EC 5.1.3.13
   DTDP-4-dehydro-6-deoxy-alpha-D-glucose(2-) => DTDP-4-dehydro-6-deoxy-L-mannose(2-)  (cytosol)
   Genes: Bacteroides_thetaiotaomicron_7330__.RAST.CDS.2533 or Bacteroides_thetaiotaomicron_7330__.RAST.CDS.1951 or Bacteroides_thetaiotaomicron_7330__.RAST.CDS.2987

53. Myo-Inositol 1-Phosphatase, EC 3.1.3.25
   Water + 1D-myo-inositol 1-phosphate(2-) => Myo-inositol + Hydrogenphosphate  (cytosol)
   Genes: Bacteroides_thetaiotaomicron_7330__.RAST.CDS.283

Genes: Bacteroides_thetaiotaomicron_7330__.RAST.CDS.2921, Bacteroides_thetaiotaomicron_7330__.RAST.CDS.2182, Bacteroides_thetaiotaomicron_7330__.RAST.CDS.3088, Bacteroides_thetaiotaomicron_7330__.RAST.CDS.149, Bacteroides_thetaiotaomicron_7330__.RAST.CDS.1946, Bacteroides_thetaiotaomicron_7330__.RAST.CDS.4035, Bacteroides_thetaiotaomicron_7330__.RAST.CDS.4653, Bacteroides_thetaiotaomicron_7330__.RAST.CDS.3338, Bacteroides_thetaiotaomicron_7330__.RAST.CDS.424, Bacteroides_thetaiotaomicron_7330__.RAST.CDS.5089, Bacteroides_thetaiotaomicron_7330__.RAST.CDS.1938, Bacteroides_thetaiotaomicron_7330__.RAST.CDS.2195, Bacteroides_thetaiotaomicron_7330__.RAST.CDS.2123, Bacteroides_thetaiotaomicron_7330__.RAST.CDS.4708, Bacteroides_thetaiotaomicron_7330__.RAST.CDS.2945, Bacteroides_thetaiotaomicron_7330__.RAST.CDS.303, Bacteroides_thetaiotaomicron_7330__.RAST.CDS.4988, Bacteroides_thetaiotaomicron_7330__.RAST.CDS.548, Bacteroides_thetaiotaomicron_7330__.RAST.CDS.4987, Bacteroides_thetaiotaomicron_7330__.RAST.CDS.4992, Bacteroides_thetaiotaomicron_7330__.RAST.CDS.4990, Bacteroides_thetaiotaomicron_7330__.RAST.CDS.4994, Bacteroides_thetaiotaomicron_7330__.RAST.CDS.1923, Bacteroides_thetaiotaomicron_7330__.RAST.CDS.5245, Bacteroides_thetaiotaomicron_7330__.RAST.CDS.1052, Bacteroides_thetaiotaomicron_7330__.RAST.CDS.2988, Bacteroides_thetaiotaomicron_7330__.RAST.CDS.1950, Bacteroides_thetaiotaomicron_7330__.RAST.CDS.283, Bacteroides_thetaiotaomicron_7330__.RAST.CDS.2533, Bacteroides_thetaiotaomicron_7330__.RAST.CDS.1951, Bacteroides_thetaiotaomicron_7330__.RAST.CDS.2987, Bacteroides_thetaiotaomicron_7330__.RAST.CDS.1053, Bacteroides_thetaiotaomicron_7330__.RAST.CDS.2985, Bacteroides_thetaiotaomicron_7330__.RAST.CDS.148